Path2Models BMID000000141170: Penicillin and cephalosporin biosynthesis
Organism: Vibrio parahaemolyticus serotype O3:K6 (strain RIMD 2210633)
2 reactions and 2 genes.
The model assigns no subsystems; reactions are grouped by the KEGG pathway of their KEGG reaction, so a group may be only a fragment of its pathway. Arrows are two-way because the pipeline did not curate directions.

- H2O + penicillin ⇌ penicilloic acid in the intracellular. Penicillin hydrolase (EC 3.5.2.6), encoded by VP_RS17515 [VPA0477]. KEGG R06363.
- isopenicillin N(1-) + 2 H2O ⇌ N-[(5S)-5-ammonio-5-carboxylatopentanoyl]-L-cysteinyl-D-valinate + dioxygen in the intracellular. R04872 (EC 1.21.3.1), encoded by VP_RS19330 [VPA0866]. KEGG R04872.